AGORA2 Enterococcus faecium UAA720: Arginine and proline metabolism
Organism: Enterococcus faecium UAA720
12 reactions and 13 genes.

- 5-Deoxyadenosine + H2O → 5-deoxyribose + Adenine in the cytosol. 5-deoxyadenosine nuclosidase, no gene assigned.
- L-arginine + H2O → L-citrulline + Ammonium in the cytosol. Arginine deiminase (EC 3.5.3.6), encoded by SK9_RS10960. MetaNetX MNXR81722.
- ATP + CO2 + Ammonium ⇌ ADP + Carbamoyl phosphate + 2 H+ in the cytosol. Carbamate kinase (EC 2.7.2.2), encoded by SK9_RS10950. MetaNetX MNXR81878.
- 2-Oxoglutarate + erythro-4-hydroxy-L-glutamate(1-) → 4-hydroxy-2-oxoglutarate(2-) + L-glutamate in the cytosol. L-Erythro-4-Hydroxyglutamate:2-Oxoglutarate Aminotransferase (EC 2.6.1.1), encoded by SK9_RS12605 or SK9_RS11840 or SK9_RS13620. MetaNetX MNXR33771.
- 4-hydroxy-2-oxoglutarate(2-) ⇌ glyoxylate + Pyruvate in the cytosol. 2-dehydro-3-deoxy-phosphogluconate aldolase (EC 4.1.2.14), encoded by (SK9_RS07540 or SK9_RS05335) and SK9_RS05335. MetaNetX MNXR1487.
- ATP + L-glutamate → ADP + L-Glutamate 5-phosphate in the cytosol. glutamate 5-kinase (EC 2.7.2.11), encoded by 1157458.3.71.peg. MetaNetX MNXR32778.
- L-Glutamate 5-phosphate + H+ + NADPH ⇌ L-Glutamate 5-semialdehyde + NADP+ + phosphate in the cytosol. Glutamate-5-semialdehyde dehydrogenase, reversible (EC 1.2.1.41), encoded by 1157458.3.72.peg. MetaNetX MNXR2454.
- N(2)-acetyl-L-ornithine + L-glutamate ⇌ N-acetyl-L-glutamate(2-) + Ornithine in the cytosol. ornithine transacetylase (EC 2.3.1.35), encoded by 1157458.3.2696_17.peg. MetaNetX MNXR32051.
- Ornithine → Ammonium + L-proline in the cytosol. ornithine cyclodeaminase (EC 4.3.1.12), encoded by 1157458.3.2715.peg. MetaNetX MNXR83536.
- NADP+ + L-proline ⇌ 1-Pyrroline-5-carboxylate + 2 H+ + NADPH in the cytosol. L-ProlineNADP+ 5-oxidoreductase (EC 1.5.1.2), encoded by SK9_RS03710. MetaNetX MNXR7299.
- NAD+ + L-proline → 1-Pyrroline-5-carboxylate + 2 H+ + NADH in the cytosol. L-ProlineNAD+ 5-Oxidoreductase (EC 1.5.1.2, 1.5.99.8), encoded by SK9_RS03710. Rhea 14108; KEGG R01248; MetaNetX MNXR102303.
- 5-Methylthioadenosine + H2O → 5-Methylthio-D-ribose + Adenine in the cytosol. methylthioadenosine nucleosidase (EC 3.2.2.16), encoded by SK9_RS13560 and SK9_RS13560. MetaNetX MNXR3638.

Genes: SK9_RS10960, SK9_RS10950, SK9_RS07540, SK9_RS05335, SK9_RS12605, SK9_RS11840, SK9_RS13620, 1157458.3.72.peg, 1157458.3.71.peg, SK9_RS13560, 1157458.3.2715.peg, 1157458.3.2696_17.peg, SK9_RS03710